AGORA2 Streptococcus pneumoniae SV35: Folate metabolism
Organism: Streptococcus pneumoniae SV35
23 reactions and 17 genes.

reaction | equation | compartment | EC | gene rule | PMID
ADCS: 4-amino-4-deoxychorismate synthase | chorismate + L-glutamine -> 4-amino-4-deoxychorismate + L-glutamate | cytosol | 2.6.1.85 | 497738.3.105_21.peg or 497738.3.794_22.peg | -
ADCL: 4-aminobenzoate synthase | 4-amino-4-deoxychorismate -> 4-Aminobenzoate + H+ + Pyruvate | cytosol | 4.1.3.38 | 497738.3.794_22.peg | -
DHPS: dihydropteroate synthase | 2-Amino-4-hydroxy-6-hydroxymethyl-7,8-dihydropteridine + 4-Aminobenzoate -> Dihydropteroate + H2O | cytosol | 2.5.1.15 | CGSSPSV35_RS05950 | -
DHFS: dihydrofolate synthase | ATP + Dihydropteroate + L-glutamate -> ADP + 7,8-Dihydrofolate + H+ + phosphate | cytosol | 6.3.2.12 | 497738.3.370_11_19.peg or 497738.3.465_11_19.peg | -
DHFOR2: dihydrofolate reductase | 7,8-Dihydrofolate + NADP+ <-> Folate + NADPH | cytosol | 1.5.1.3 | CGSSPSV35_RS11740 | -
DHFR: Dihydrofolate Reductase | 7,8-Dihydrofolate + H+ + NADPH <-> NADP+ + 5,6,7,8-Tetrahydrofolate | cytosol | 1.5.1.3 | 497738.3.1740_12.peg | -
FPGS_tm: TetrahydrofolateL-glutamate gamma-ligase (ADP-forming) | ATP + L-glutamate + 5,6,7,8-Tetrahydrofolate -> ADP + H+ + phosphate + Tetrahydrofolyl-[Glu](2) | cytosol | 6.3.2.17 | 497738.3.370_11_19.peg or 497738.3.465_11_19.peg | -
FTHFL: Formate-Tetrahydrofolate Ligase | ATP + Formate + 5,6,7,8-Tetrahydrofolate -> 10-Formyltetrahydrofolate + ADP + phosphate | cytosol | 6.3.2.17 | CGSSPSV35_RS09900 | -
FPGS7: Folylpolyglutamate Synthetase (10Fthf) | 10-Formyltetrahydrofolate + ATP + 4 L-glutamate -> 10-formyltetrahydrofolate-[Glu](5) + ADP + 3 H2O + H+ + phosphate | cytosol | 6.3.2.17 | (CGSSPSV35_RS05505 or CGSSPSV35_RS05955) and (CGSSPSV35_RS05955 or CGSSPSV35_RS05505) | -
MTHFC: Methenyltetrahydrofolate Cyclohydrolase | H2O + 5,10-Methenyltetrahydrofolate <-> 10-Formyltetrahydrofolate + H+ | cytosol | 3.5.4.9 | CGSSPSV35_RS09900 or (CGSSPSV35_RS08120 and CGSSPSV35_RS08120) | -
FOLD3: dihydropteroate synthase | 2-Amino-4-hydroxy-6-hydroxymethyl-7,8-dihydropteridine diphosphate + 4-Aminobenzoate -> Dihydropteroate + Diphosphate | cytosol | 2.5.1.15 | 497738.3.464.peg | -
DAPMDH: Meso-diaminopimelate D-dehydrogenase | meso-2,6-Diaminoheptanedioate + H2O + NADP+ <-> H+ + L-2-Amino-6-oxopimelate + NADPH + Ammonium | cytosol | 1.4.1.16 | 497738.3.2015.peg | -
DNTPPA: Dihydroneopterin triphosphate pyrophosphatase | 7,8-dihydroneopterin 3-triphosphate(4-) + H2O -> Dihydroneopterin monophosphate + H+ + Diphosphate | cytosol | 3.6.1.- | - | -
DNMPPA: Dihydroneopterin monophosphate dephosphorylase | Dihydroneopterin monophosphate + H2O -> Dihydroneopterin + phosphate | cytosol | 3.6.1.- | - | -
DHNPA: dihydroneopterin aldolase | Dihydroneopterin -> 2-Amino-4-hydroxy-6-hydroxymethyl-7,8-dihydropteridine + glycolaldehyde | cytosol | 4.1.2.25 | 497738.3.468_7.peg | -
HPPK: 2-amino-4-hydroxy-6-hydroxymethyldihydropteridine diphosphokinase | 2-Amino-4-hydroxy-6-hydroxymethyl-7,8-dihydropteridine + ATP -> 2-Amino-4-hydroxy-6-hydroxymethyl-7,8-dihydropteridine diphosphate + AMP + H+ | cytosol | 2.7.6.3 | 497738.3.468_7.peg | -
FTHFCL: 5-Formethyltetrahydrofolate Cyclo-Ligase | 5-formyltetrahydrofolate(2-) + ATP -> ADP + 5,10-Methenyltetrahydrofolate + phosphate | cytosol | 6.3.3.2 | CGSSPSV35_RS03960 | -
MTHFD: Methylenetetrahydrofolate Dehydrogenase (NADP) | 5,10-Methylenetetrahydrofolate + NADP+ <-> 5,10-Methenyltetrahydrofolate + NADPH | cytosol | 1.5.1.5 | CGSSPSV35_RS08120 and CGSSPSV35_RS08120 | -
METFR: methylenetetrahydrofolate reductase NADPH2 | 5-Methyltetrahydrofolate + NADP+ <-> 2 H+ + 5,10-Methylenetetrahydrofolate + NADPH | cytosol | 1.5.1.20 | CGSSPSV35_RS07100 | -
r0120: GTP 7, 8-8, 9-Dihydrolase | GTP + H2O -> Formamidopyrimidine nucleoside triphosphate | cytosol | 3.5.4.16 | CGSSPSV35_RS05960 | -
r0775: Formamidopyrimidine Nucleoside Triphosphate 7, 8-8, 9-Dihydrolase | Formamidopyrimidine nucleoside triphosphate + H2O -> 2,5-Diaminopyrimidine nucleoside triphosphate + Formate + H+ | cytosol | 3.5.4.16 | CGSSPSV35_RS05960 | -
r0777: GTP 7, 8-8, 9-Dihydrolase | 2,5-Diaminopyrimidine nucleoside triphosphate -> 2,5-Diamino-6-(5-triphosphoryl-3,4-trihydroxy-2-oxopentyl)- amino-4-oxopyrimidine | cytosol | 3.5.4.16 | CGSSPSV35_RS05960 | -
r0708: 2-Amino-4-Hydroxy-6- (Erythro-1, 2, 3-Trihydroxypropyl) Dihydropteridine Triphosphate 7, 8-8, 9-Dihydrolase | 7,8-dihydroneopterin 3-triphosphate(4-) + H2O -> 2,5-Diamino-6-(5-triphosphoryl-3,4-trihydroxy-2-oxopentyl)- amino-4-oxopyrimidine | cytosol | 3.5.4.16 | CGSSPSV35_RS05960 | -

Genes: 497738.3.794_22.peg, 497738.3.105_21.peg, 497738.3.2015.peg, CGSSPSV35_RS11740, 497738.3.1740_12.peg, 497738.3.370_11_19.peg, 497738.3.465_11_19.peg, 497738.3.468_7.peg, CGSSPSV35_RS05950, 497738.3.464.peg, CGSSPSV35_RS05505, CGSSPSV35_RS05955, CGSSPSV35_RS03960, CGSSPSV35_RS09900, CGSSPSV35_RS07100, CGSSPSV35_RS08120, CGSSPSV35_RS05960